One subsystem of SRR9274838.asm1 (Gibbons-Lab/2021_microbiome_course_data), a genome-scale metabolic model of an organism or community that the file does not name: 21 reactions and 26 genes.
The model file names no subsystems; reactions are grouped by the subsystem or pathway that their identifiers have in BiGG, VMH, KEGG or MetaCyc, so a group may be only a fragment of its pathway.

reaction | equation | compartment | EC | gene rule | PMID
Aldehyde dehydrogenase  indole 3 acetaldehyde  NADP | H2O + Indole 3 acetaldehyde + NADP+ → 2 H+ + Indole 3 acetate + NADPH | cytosol | 1.2.1.5 | k141_203_31 | -
3-deoxy-D-arabino-heptulosonate 7-phosphate synthetase | D-Erythrose 4-phosphate + H2O + Phosphoenolpyruvate → 2-Dehydro-3-deoxy-D-arabino-heptonate 7-phosphate + Phosphate | cytosol | 2.5.1.54 | k141_0_48 | -
3-dehydroquinate synthase | 2-Dehydro-3-deoxy-D-arabino-heptonate 7-phosphate → 3-Dehydroquinate + Phosphate | cytosol | 4.2.3.4 | k141_150_212 or k141_150_219 | -
3-dehydroquinate dehydratase, irreversible | 3-Dehydroquinate → 3-Dehydroshikimate + H2O | cytosol | 4.2.1.10 | k141_150_212 or k141_227_45 or k141_280_268 | -
Shikimate dehydrogenase | 3-Dehydroshikimate + H+ + NADPH ⇌ NADP+ + Shikimate | cytosol | 1.1.1.25, 1.1.1.282 | k141_150_212 or k141_274_79 | -
Shikimate kinase | ATP + Shikimate → ADP + H+ + Shikimate 5-phosphate | cytosol | 2.7.1.71 | k141_150_212 or k141_150_219 or k141_94_65 | -
3-phosphoshikimate 1-carboxyvinyltransferase | Phosphoenolpyruvate + Shikimate 5-phosphate ⇌ 5-O-(1-Carboxyvinyl)-3-phosphoshikimate + Phosphate | cytosol | 2.5.1.19 | k141_150_212 | -
Chorismate synthase | 5-O-(1-Carboxyvinyl)-3-phosphoshikimate → Chorismate + Phosphate | cytosol | 4.2.3.5 | k141_274_75 | -
Anthranilate synthase | Chorismate + L-Glutamine → Anthranilate + L-Glutamate + H+ + Pyruvate | cytosol | 4.1.3.27 | k141_12_32 or k141_12_33 or (k141_12_31 and k141_12_33) or (k141_12_32 and k141_12_33) | -
Anthranilate phosphoribosyltransferase | Anthranilate + 5-Phospho-alpha-D-ribose 1-diphosphate → Diphosphate + N-(5-Phospho-D-ribosyl)anthranilate | cytosol | 2.4.2.18 | k141_12_31 or k141_12_32 or k141_12_33 | -
Phosphoribosylanthranilate isomerase (irreversible) | N-(5-Phospho-D-ribosyl)anthranilate → 1-(2-Carboxyphenylamino)-1-deoxy-D-ribulose 5-phosphate | cytosol | 5.3.1.24 | k141_12_29 or k141_12_30 or k141_202_9 | -
Indole-3-glycerol-phosphate synthase | 1-(2-Carboxyphenylamino)-1-deoxy-D-ribulose 5-phosphate + H+ → C'-(3-Indolyl)-glycerol 3-phosphate + CO2 + H2O | cytosol | 4.1.1.48 | k141_12_30 or k141_12_32 | -
Tryptophan synthase (indoleglycerol phosphate) | C'-(3-Indolyl)-glycerol 3-phosphate + L-Serine → Glyceraldehyde 3-phosphate + H2O + L-Tryptophan | cytosol | 4.2.1.20 | k141_12_28 or k141_12_34 or (k141_12_28 and k141_12_34) or (k141_12_28 and k141_134_175) or (k141_12_28 and k141_12_34 and k141_134_175) | -
Tryptophan synthase (indoleglycerol phosphate) | C'-(3-Indolyl)-glycerol 3-phosphate → Glyceraldehyde 3-phosphate + Indole | cytosol | 4.1.2.8, 4.2.1.20 | k141_12_28 or k141_12_34 or (k141_12_28 and k141_12_34) | -
Tryptophan synthase (indole) | Indole + L-Serine → H2O + L-Tryptophan | cytosol | 4.2.1.122, 4.2.1.20 | k141_12_34 or k141_134_175 or (k141_12_28 and k141_12_34) | -
Phenylalanine transaminase | 2-Oxoglutarate + L-Phenylalanine ⇌ L-Glutamate + Phenylpyruvate | cytosol | 2.6.1.1, 2.6.1.5, 2.6.1.57, 2.6.1.9 | k141_0_49 or k141_134_23 or k141_202_21 or k141_234_80 or k141_280_217 or (k141_11_12 and k141_280_217) | -
Tyrosine transaminase | 2-Oxoglutarate + L-Tyrosine ⇌ 3-(4-Hydroxyphenyl)pyruvate + L-Glutamate | cytosol | 2.6.1.1, 2.6.1.5, 2.6.1.57, 2.6.1.9 | k141_0_49 or k141_134_23 or k141_202_21 or k141_234_80 or k141_280_217 or (k141_11_12 and k141_280_217) | -
Tyrosine transaminase  irreversible | 3-(4-Hydroxyphenyl)pyruvate + L-Glutamate → 2-Oxoglutarate + L-Tyrosine | cytosol | 2.6.1.1, 2.6.1.5, 2.6.1.57, 2.6.1.9 | k141_134_23 or k141_234_80 | -
Chorismate mutase | Chorismate → Prephenate | cytosol | 5.4.99.5 | k141_0_47 or k141_0_48 or k141_0_50 | -
Prephenate dehydrogenase | NAD+ + Prephenate → 3-(4-Hydroxyphenyl)pyruvate + CO2 + NADH | cytosol | 1.3.1.12 | k141_0_47 or k141_0_48 | -
Prephenate dehydratase | H+ + Prephenate → CO2 + H2O + Phenylpyruvate | cytosol | 4.2.1.51, 4.2.1.91 | k141_0_50 | -

Subsystem: Tyrosine, Tryptophan, and Phenylalanine Metabolism